AGORA2 Streptococcus agalactiae BSU451: Reactions with no subsystem
Organism: Streptococcus agalactiae BSU451
14 reactions and 18 genes.

- ADP [cytosol] + 4 H+ [extracellular space] + phosphate [cytosol] => ATP [cytosol] + H2O [cytosol] + 3 H+ [cytosol]. ATP synthase (four protons for one ATP) (EC 3.6.3.14), encoded by unknown genes and SAG0101_RS114915 and unknown gene and SAG0101_RS114905 and SAG0101_RS114900 and (SAG0101_RS114920 or QOR44_RS04140 [WP_000068053.1]) and SAG0101_RS114910.
- 2 H+ [cytosol] + 0.5 O2 [cytosol] + Ubiquinol-8 [cytosol] => H2O [cytosol] + 2 H+ [extracellular space] + Ubiquinone-8 [cytosol]. cytochrome oxidase bd (ubiquinol-8: 2 protons) (EC 1.10.3.14), encoded by 1105232.3.697_19.peg or 1105232.3.698_17.peg.
- H+ + NADH + Riboflavin => NAD+ + Reduced riboflavin in the cytosol. flavin reductase (NAD) (EC 1.5.1.36, 1.5.1.41), encoded by SAG0101_RS117240.
- Reduced ferredoxin + NADP+ <=> Oxidized ferredoxin + H+ + NADPH in the cytosol. ferredoxin oxidoreductase (EC 1.18.1.2), encoded by QOR44_RS06640 [WP_001044165.1].
- Hydrogen [cytosol] + 2 H+ [cytosol] + Ubiquinone-8 [cytosol] => 2 H+ [extracellular space] + Ubiquinol-8 [cytosol]. hydrogenase (ubiquinone-8: 2 protons) (EC 1.12.99.6), encoded by unknown genes and (QOR44_RS08475 [WP_000151501.1] or SAG0101_RS117625) and unknown genes.
- H+ + NADH + Ubiquinone-8 => NAD+ + Ubiquinol-8 in the cytosol. NADH dehydrogenase (ubiquinone-8 ) (EC 1.6.5.3), encoded by QOR44_RS02615 [WP_000367664.1] or SAG0101_RS117620 or QOR44_RS08480 [WP_000659003.1] or SAG0101_RS114390.
- 4.5 H+ [cytosol] + NADH [cytosol] + Ubiquinone-8 [cytosol] => 3.5 H+ [extracellular space] + NAD+ [cytosol] + Ubiquinol-8 [cytosol]. NADH dehydrogenase (ubiquinone-8 & 3.5 protons) (EC 1.6.5.3), encoded by WP_017647149.1.
- 2-Demethylmenaquinone 8 [cytosol] + 3.8 H+ [cytosol] + NADH [cytosol] => 2-Demethylmenaquinol 8 [cytosol] + 2.8 H+ [extracellular space] + NAD+ [cytosol]. NADH dehydrogenase (demethylmenaquinone-8 & 2.8 protons) (EC 1.6.5.3), encoded by WP_017647149.1.
- 2-Demethylmenaquinone 8 + H+ + NADH => 2-Demethylmenaquinol 8 + NAD+ in the cytosol. NADH dehydrogenase (demethylmenaquinone-8 & 0 protons) (EC 1.6.5.3), encoded by QOR44_RS02615 [WP_000367664.1] or QOR44_RS08480 [WP_000659003.1] or SAG0101_RS117620 or SAG0101_RS114390.
- Glycerol 3-phosphate + Chinone <=> Dihydroxyacetone phosphate + Hydroquinone in the cytosol. sn-glycerol 3-phosphate:quinone oxidoreductase, encoded by WP_000166107.1.
- 2 H+ [cytosol] + Menaquinol 8 [cytosol] + 0.5 O2 [cytosol] => H2O [cytosol] + 2 H+ [extracellular space] + Menaquinone 8 [cytosol]. cytochrome oxidase bd (menaquinol-8: 2 protons) (EC 1.10.3.12), encoded by 1105232.3.697_19.peg or 1105232.3.698_17.peg.
- H+ + Menaquinone 8 + NADH => Menaquinol 8 + NAD+ in the cytosol. NADH dehydrogenase (menaquinone-8 & 0 protons) (EC 1.6.5.3), encoded by SAG0101_RS114390 or QOR44_RS08480 [WP_000659003.1] or SAG0101_RS117620 or QOR44_RS02615 [WP_000367664.1].
- 3 H+ [cytosol] + Menaquinone 8 [cytosol] + NADH [cytosol] => 2 H+ [extracellular space] + Menaquinol 8 [cytosol] + NAD+ [cytosol]. NADH dehydrogenase (menaquinone-8 & 2 protons) (EC 1.6.5.3), encoded by WP_017647149.1.
- 0.0079397 10-Formyltetrahydrofolate + 0.0079397 2-Demethylmenaquinone 8 + 0.0079397 5-Methyltetrahydrofolate + 0.0079397 acyl carrier protein + 0.0018061 Peptidoglycan polymer (n subunits) + 0.0079397 Adenosylcobalamin + 0.0018061 Anteisoheptadecanoyllipoteichoic acid (n=24), linked, unsubstituted + 0.0018061 Anteisoheptadecanoyllipoteichoic acid (n=24), linked, N-acetyl-D-glucosamine + 0.0018061 Anteisoheptadecanoyllipoteichoic acid (n=24), linked, D-alanine substituted + 0.0018061 Anteisoheptadecanoyllipoteichoic acid (n=24), linked, glucose substituted + 0.26756 L-alanine + 0.0079397 S-Adenosyl-L-methionine + 0.1934 L-arginine + 0.14833 L-asparagine + 0.14833 L-aspartate + 41.2914 ATP + 0.0079397 calcium(2+) + 0.0079397 Chloride + 0.0085871 cardiolipin (tetraoctadecanoyl, n-C18:0) + 0.0085871 cardiolipin (14-methyl-hexadecanoyl, anteiso-C17) + 0.0085871 cardiolipin (15-methyl-hexadecanoyl, iso-C17) + 0.0079397 CoA + 0.0079397 Co2+ + 0.026124 CTP + 0.0079397 Cu2+ + 0.056954 L-cysteine + 0.017336 dATP + 0.0095415 dCTP + 0.0095415 dGTP + DNA replication + 0.017336 dTTP + 0.0079397 FAD + 0.0079397 Fe2+ + 0.0079397 Fe3+ + 0.261 L-glutamine + 0.261 L-glutamate + 0.40933 Glycine + 0.0018061 glycerol teichoic acid (n=45), linked, unsubstituted + 0.0018061 glycerol teichoic acid (n=45), linked, D-ala substituted + 0.0018061 glycerol teichoic acid (n=45), linked, glucose substituted + 0.0079397 Reduced glutathione + 0.042403 GTP + 41.257 H+ + 0.081948 L-histidine + 0.0018061 Isoheptadecanoyllipoteichoic acid (n=24), linked, unsubstituted + 0.0018061 Isoheptadecanoyllipoteichoic acid (n=24), linked, N-acetyl-D-glucosamine + 0.0018061 Isoheptadecanoyllipoteichoic acid (n=24), linked, D-alanine substituted + 0.0018061 Isoheptadecanoyllipoteichoic acid (n=24), linked, glucose substituted + 0.27043 L-isoleucine + 0.0079397 potassium + 0.34746 L-leucine + 0.3237 L-lysine + 0.1135 L-methionine + 0.0079397 magnesium + 0.0079397 Mn2+ + 0.0079397 Menaquinone 8 + 0.0079397 NAD+ + 0.0079397 NADP+ + 0.0085871 phosphatidylethanolamine (dioctadecanoyl, n-C18:0) + 0.0085871 Phosphatidylethanolamine (14-methyl-hexadecanoyl, anteiso-C17) + 0.0085871 Phosphatidylethanolamine (15-methyl-hexadecanoyl, iso-C17) + 0.0085871 Phosphatidylglycerol (dioctadecanoyl, n-C18:0) + 0.0085871 Phosphatidylglycerol (14-methyl-hexadecanoyl, anteiso-C17) + 0.0085871 Phosphatidylglycerol (15-methyl-hexadecanoyl, iso-C17) + 0.17619 L-phenylalanine + 0.0079397 Protoheme + 0.16103 L-proline + Protein biosynthesis + 0.0079397 Putrescine + 0.0079397 Pyridoxal 5-phosphate + 0.0079397 Ubiquinone-8 + 0.0079397 Riboflavin + RNA transcription + 0.21675 L-serine + 0.0079397 Siroheme + 0.0079397 sulfate + 0.0079397 Spermidine + 0.0018061 Stearoyllipoteichoic acid (n=24), linked, unsubstituted + 0.0018061 Stearoyllipoteichoic acid (n=24), linked, N-acetyl-D-glucosamine + 0.0018061 Stearoyllipoteichoic acid (n=24), linked, D-alanine substituted + 0.0018061 Stearoyllipoteichoic acid (n=24), linked, glucose substituted + 0.0018061 minor teichoic acid (acetylgalactosamine glucose phosphate, n=30) + 0.0079397 5,6,7,8-Tetrahydrofolate + 0.0079397 Thiamine diphosphate + 0.18684 L-threonine + 0.054496 L-tryptophan + 0.11104 L-tyrosine + 0.0018061 Undecaprenyl diphosphate + 0.028225 UTP + 0.30772 L-valine + 0.0079397 Zinc => 0.0072242 Peptidoglycan polymer (n-1 subunits) + 41.257 ADP + 0.0079397 apoprotein + Produced biomass + 0.0079397 Cobinamide + 0.0079397 5,6-Dimethylbenzimidazole + 45.354 H2O + 41.2491 phosphate + 0.1849 Diphosphate in the cytosol. bio1, no gene assigned.

Genes: SAG0101_RS114915, SAG0101_RS114905, SAG0101_RS114900, SAG0101_RS114920, QOR44_RS04140, SAG0101_RS114910, 1105232.3.697_19.peg, 1105232.3.698_17.peg, SAG0101_RS117240, QOR44_RS06640, QOR44_RS08475, SAG0101_RS117625, SAG0101_RS114390, QOR44_RS08480, SAG0101_RS117620, QOR44_RS02615, WP_017647149.1, WP_000166107.1